Organism: Saccharomyces cerevisiae
Category: Metabolite Pathway / Metabolic

Summary
The biosynthesis of cardiolipin (CL) begins in the endoplasmic reticulum. Glycerone phosphate interacts with an NADPH resulting in the release of NADP and glycerol 3-phosphate. Glycerol 3-phosphate reacts with glycerol-3-phosphate O-acyltransferase resulting in the release of 1-acyl-sn-glycerol 3-phosphate (lysophosphatidic acid or LysoPA). The resulting compound reacts with an acyl-CoA via lysophosphatidate acyltransferase, resulting in the release of a phosphatidic acid (PA or 1,2-diacyl-sn-glycerol 3-phosphate). Phosphatidic acid is transported to the mitochondrial outer membrane. Once in, it gets transported into the mitochondrial inner membrane. The phosphatidic acid reacts with cytidine triphosphate through a phosphatidate cytidyltransferase resulting in the release of a CDP-diacylglycerol (CDP-DG). The resulting compound reacts with a glycerol 3-phosphate through a CDP-diacylglycerol-glycerol-3-phosphate 3-phosphatidyltransferase resulting in the release of cytidine monophosphate and phosphatidylglycerophosphate (PGP). PGP reacts with phosphatidylglycerophosphatase GEP4 resulting in the release of phosphatidylglycerol (PG). PG reacts with a CDP-DG through a cardiolipin synthase resulting in the release of CL and cytidine monophosphate. Cardiolipin remodelling begins with the removal of an acyl chain to form 1-monolysocardiolipin (1-MLCL) via the lipase Cld1p. This is followed by the enzyme Taz1p transferring an acyl chain from a phospholipid (e.g. phosphatidylcholine) to reform cardiolipin.

Reactions
1. Hydrogen Ion + Glycerone phosphate + NADPH => NADP + Glycerol 3-phosphate
2. (2E)-Hexadecenoyl-CoA + Glycerol 3-phosphate => Coenzyme A + 1-palmitoylglycerol 3-phosphate; enzyme: Glycerol-3-phosphate O-acyltransferase (GPT2, SCT1)
3. Palmityl-CoA + 1-palmitoylglycerol 3-phosphate => Coenzyme A + PA(12:0/12:0); enzyme: oleoyl-CoA: lysophosphatidate acyltransferase (LOA1, ALE1, TGL4, SLC1, TGL5)
4. Transport: PA(12:0/12:0) [Endoplasmic Reticulum] => PA(12:0/12:0) [Mitochondrial Outer Membrane]; transporter: ERMES COMPLEX (MMM1, MDM12, MDM10, MDM34)
5. Transport: PA(12:0/12:0) [Mitochondrial Outer Membrane] => PA(12:0/12:0) [Inner Membrane]; transporter: Ups1/Mdm35p heterodimer (UPS1, MDM35)
6. Cytidine triphosphate + Hydrogen Ion + PA(12:0/12:0) => CDP-DG(12:0/12:0) + Pyrophosphate; enzyme: Phosphatidate cytidylyltransferase (CDS1, TAM41); EC 2.7.7.41
7. CDP-DG(12:0/12:0) + Glycerol 3-phosphate => Cytidine monophosphate + PGP(12:0/12:0) + Hydrogen Ion; enzyme: CDP-diacylglycerol--glycerol-3-phosphate 3-phosphatidyltransferase (PGS1); EC 2.7.8.5
8. Water + PGP(12:0/12:0) => PG(12:0/12:0) + Phosphate; enzyme: Phosphatidylglycerophosphatase GEP4, mitochondrial (GEP4); EC 3.1.3.27
9. PG(12:0/12:0) + CDP-DG(16:0/16:0) => Cytidine monophosphate + Hydrogen Ion + CL(12:0/12:0/20:0/22:1(11Z)); enzyme: Cardiolipin synthase (CMP-forming) (CRD1); EC 2.7.8.41
10. CL(12:0/12:0/20:0/22:1(11Z)) => CL(12:0/12:0/20:0/22:1(11Z)) (the change is not specified)
11. CL(12:0/12:0/20:0/22:1(11Z)) => 1-MLCL(0:0/12:0/12:0/20:0); enzyme: lipase Cldp1 (CENPK1137D_3078)
12. 1-MLCL(0:0/12:0/12:0/20:0) => 2-MLCL(12:0/12:0/20:0/0:0)
13. 2-MLCL(12:0/12:0/20:0/0:0) => 2-MLCL(12:0/12:0/20:0/0:0) (the change is not specified)
14. 2-MLCL(12:0/12:0/20:0/0:0) => CL(12:0/12:0/20:0/22:1(11Z)); enzyme: transacylase Taz1p (CENPK1137D_1833)

Proteins
Glycerol-3-phosphate O-acyltransferase 2 (GPT2, P36148); Glycerol-3-phosphate O-acyltransferase 1 (SCT1, P32784); acyl-CoA:lyso-phospholipid acyltransferase (ALE1, Q08548); Probable 1-acyl-sn-glycerol-3-phosphate acyltransferase (SLC1, P33333); Lipase 4 (TGL4, P36165); Lysophosphatidic acid:oleoyl-CoA acyltransferase 1 (LOA1, Q06508); Lipase 5 (TGL5, Q12043); CDP-diacylglycerol--glycerol-3-phosphate 3-phosphatidyltransferase (PGS1, P25578); Phosphatidate cytidylyltransferase, mitochondrial (TAM41, P53230); Phosphatidylglycerophosphatase GEP4, mitochondrial (GEP4, P38812); Protein UPS1, mitochondrial (UPS1, Q05776); Mitochondrial distribution and morphology protein 34 (MDM34, P53083); Phosphatidate cytidylyltransferase (CDS1, P38221); Mitochondrial distribution and morphology protein 35 (MDM35, O60200); Maintenance of mitochondrial morphology protein 1 (MMM1, P41800); Mitochondrial distribution and morphology protein 10 (MDM10, P18409); Mitochondrial distribution and morphology protein 12 (MDM12, Q92328); Cardiolipin synthase (CMP-forming) (CRD1, Q07560); lipase Cldp1 (CENPK1137D_3078, N1P9W4); transacylase Taz1p (CENPK1137D_1833, N1NWI7)

Metabolites
(2E)-Hexadecenoyl-CoA; 1-MLCL(0:0/12:0/12:0/20:0); 1-palmitoylglycerol 3-phosphate; 2-MLCL(12:0/12:0/20:0/0:0); CDP-DG(12:0/12:0); CDP-DG(16:0/16:0); CL(12:0/12:0/20:0/22:1(11Z)); Coenzyme A; Cytidine monophosphate; Cytidine triphosphate; Glycerol 3-phosphate; Glycerone phosphate; Hydrogen Ion; NADP; NADPH; PA(12:0/12:0); PG(12:0/12:0); PGP(12:0/12:0); Palmityl-CoA; Phosphate; Pyrophosphate; Water

References
PMID 8196651, PMID 7961476, PMID 15210723, PMID 7476212, PMID 8789261, PMID 9169874, PMID 11544256, PMID 8196765, PMID 24374639, PMID 7608137, PMID 1332308, PMID 8972579, PMID 8203164

Pathway: Cardiolipin Biosynthesis CL(12:0/12:0/20:0/22:1(11Z)) (SMP0005257, PW006055)